Phenylalanine metabolism in Streptococcus pneumoniae SV36
Subsystem of AGORA2 Streptococcus pneumoniae SV36, a genome-scale metabolic model of Streptococcus pneumoniae SV36, version 2.01. It holds 11 reactions and 12 genes.

1. 3-deoxy-D-arabino-heptulosonate 7-phosphate synthetase (DDPA), EC 4.1.2.15
   D-Erythrose 4-phosphate + H2O + Phosphoenolpyruvate => 2-Dehydro-3-deoxy-D-arabino-heptonate 7-phosphate + phosphate  (cytosol)
   Genes: unknown gene and (CGSSPSV36_RS11050 or CGSSPSV36_RS11045) and unknown gene

2. 3-dehydroquinate synthase (DHQS), EC 4.2.3.4
   2-Dehydro-3-deoxy-D-arabino-heptonate 7-phosphate => 3-Dehydroquinate + phosphate  (cytosol)
   Genes: CGSSPSV36_RS09685

3. 3-dehydroquinate dehydratase, irreversible (DHQTi), EC 4.2.1.10
   3-Dehydroquinate => 3-Dehydroshikimate + H2O  (cytosol)
   Genes: CGSSPSV36_RS0102955

4. shikimate dehydrogenase (SHK3Dr), EC 1.1.1.25
   3-Dehydroshikimate + H+ + NADPH <=> NADP+ + Shikimate  (cytosol)
   Genes: CGSSPSV36_RS09690

5. shikimate kinase (SHKK), EC 2.7.1.71
   ATP + Shikimate => ADP + H+ + Shikimate 5-phosphate  (cytosol)
   Genes: 497739.3.1242_1.peg

6. 3-phosphoshikimate 1-carboxyvinyltransferase (PSCVT), EC 2.5.1.19
   Phosphoenolpyruvate + Shikimate 5-phosphate <=> 5-O-(1-Carboxyvinyl)-3-phosphoshikimate + phosphate  (cytosol)
   Genes: 497739.3.1243_6.peg

7. chorismate synthase (CHORS), EC 4.2.3.5
   5-O-(1-Carboxyvinyl)-3-phosphoshikimate => chorismate + phosphate  (cytosol)
   Genes: 497739.3.1246_9.peg

8. chorismate mutase (CHORM), EC 5.4.99.5
   chorismate => Prephenate  (cytosol)
   Genes: 497739.3.1090_10.peg

9. L-arogenate:2-oxoglutarate aminotransferase (LARGNAT), EC 2.6.1.57
   L-Arogenate + Oxaloacetate <=> L-aspartate + Prephenate  (cytosol)
   Genes: 497739.3.1409_21.peg or 497739.3.2178_18.peg

10. prephenate dehydratase (PPNDH), EC 4.2.1.51
   H+ + Prephenate => CO2 + H2O + keto-phenylpyruvate  (cytosol)
   Genes: 497739.3.1241_13.peg

11. Phenylalanine Transaminase (PHETA1), EC 2.6.1.1, 2.6.1.42, 2.6.1.5, 2.6.1.57, 2.6.1.58, 2.6.1.9
   2-Oxoglutarate + L-phenylalanine <=> L-glutamate + keto-phenylpyruvate  (cytosol)
   Genes: 497739.3.1409_21.peg or 497739.3.2178_18.peg